# 2-Oxocarboxylic acid metabolism - Candidatus Planktophila limnetica
KEGG pathway plim01210
Organism: Candidatus Planktophila limnetica (Prokaryotes > Bacteria > Actinomycetota > Planktophila)
The steps and any description are KEGG's general ones. This genome's genes are matched to them by orthology.
Class: Pathway map

## Valine/isoleucine biosynthesis, pyruvate => valine / 2-oxobutanoate => isoleucine (module M00019, complete in this genome)
1) Pyruvate => (S)-2-Acetolactate. (S)-2-Acetolactate + CO2 <=> 2 Pyruvate (R00226, EC 2.2.1.6). Catalysed by acetolactate synthase I/II/III large subunit: PHILAsVB114_02275; acetolactate synthase I/III small subunit: PHILAsVB114_02280.
2) (S)-2-Acetolactate <=> 3-Hydroxy-3-methyl-2-oxobutanoic acid (R05071, EC 1.1.1.86). Catalysed by ketol-acid reductoisomerase: PHILAsVB114_02285.
3) 3-Hydroxy-3-methyl-2-oxobutanoic acid => (R)-2,3-Dihydroxy-3-methylbutanoate. (R)-2,3-Dihydroxy-3-methylbutanoate + NADP+ <=> 3-Hydroxy-3-methyl-2-oxobutanoic acid + NADPH + H+ (R04440, EC 1.1.1.86). Catalysed by ketol-acid reductoisomerase: PHILAsVB114_02285.
- Alternative to steps 2-3: (S)-2-Acetolactate => (R)-2,3-Dihydroxy-3-methylbutanoate. (R)-2,3-Dihydroxy-3-methylbutanoate + NADP+ <=> (S)-2-Acetolactate + NADPH + H+ (R04439, EC 1.1.1.86). Catalysed by ketol-acid reductoisomerase: PHILAsVB114_02285.
4) (R)-2,3-Dihydroxy-3-methylbutanoate => 3-Methyl-2-oxobutanoic acid. (R)-2,3-Dihydroxy-3-methylbutanoate <=> 3-Methyl-2-oxobutanoic acid + H2O (R04441, EC 4.2.1.9). Catalysed by dihydroxy-acid dehydratase: PHILAsVB114_02270.
5) 3-Methyl-2-oxobutanoic acid <=> L-Valine. L-Valine + 2-Oxoglutarate <=> 3-Methyl-2-oxobutanoic acid + L-Glutamate (R01214, EC 2.6.1.42). Catalysed by branched-chain amino acid aminotransferase: PHILAsVB114_02300, PHILAsVB114_03110.
6) New starting compound: 2-Oxobutanoate => (S)-2-Aceto-2-hydroxybutanoate. Pyruvate + 2-Oxobutanoate <=> (S)-2-Aceto-2-hydroxybutanoate + CO2 (R08648, EC 2.2.1.6). Catalysed by acetolactate synthase I/II/III large subunit: PHILAsVB114_02275; acetolactate synthase I/III small subunit: PHILAsVB114_02280.
7) (S)-2-Aceto-2-hydroxybutanoate <=> (R)-3-Hydroxy-3-methyl-2-oxopentanoate (R05069, EC 1.1.1.86). Catalysed by ketol-acid reductoisomerase: PHILAsVB114_02285.
8) (R)-3-Hydroxy-3-methyl-2-oxopentanoate => (R)-2,3-Dihydroxy-3-methylpentanoate. (R)-2,3-Dihydroxy-3-methylpentanoate + NADP+ <=> (R)-3-Hydroxy-3-methyl-2-oxopentanoate + NADPH + H+ (R05068, EC 1.1.1.86). Catalysed by ketol-acid reductoisomerase: PHILAsVB114_02285.
9) (R)-2,3-Dihydroxy-3-methylpentanoate => (S)-3-Methyl-2-oxopentanoic acid. (R)-2,3-Dihydroxy-3-methylpentanoate <=> (S)-3-Methyl-2-oxopentanoic acid + H2O (R05070, EC 4.2.1.9). Catalysed by dihydroxy-acid dehydratase: PHILAsVB114_02270.
10) (S)-3-Methyl-2-oxopentanoic acid <=> L-Isoleucine. L-Isoleucine + 2-Oxoglutarate <=> (S)-3-Methyl-2-oxopentanoic acid + L-Glutamate (R02199, EC 2.6.1.42). Catalysed by branched-chain amino acid aminotransferase: PHILAsVB114_02300, PHILAsVB114_03110.

## Citrate cycle, first carbon oxidation, oxaloacetate => 2-oxoglutarate (module M00010, complete in this genome)
1) Oxaloacetate + Acetyl-CoA => Citrate. Citrate + CoA <=> Acetyl-CoA + H2O + Oxaloacetate (R00351, EC 2.3.3.1). Catalysed by citrate synthase: PHILAsVB114_00825.
2) Citrate => Isocitrate. Citrate <=> cis-Aconitate + H2O (R01325, EC 4.2.1.3). Catalysed by aconitate hydratase A / 2-methylisocitrate dehydratase: PHILAsVB114_02765. Then: Isocitrate <=> cis-Aconitate + H2O (R01900, EC 4.2.1.3). Catalysed by aconitate hydratase A / 2-methylisocitrate dehydratase: PHILAsVB114_02765. Alternatively: Citrate <=> Isocitrate (R01324, EC 4.2.1.3). Catalysed by aconitate hydratase A / 2-methylisocitrate dehydratase: PHILAsVB114_02765.
3) Isocitrate => 2-Oxoglutarate. Isocitrate + NADP+ <=> Oxalosuccinate + NADPH + H+ (R01899, EC 1.1.1.42). Catalysed by isocitrate dehydrogenase: PHILAsVB114_01535. Then: Oxalosuccinate <=> 2-Oxoglutarate + CO2 (R00268, EC 1.1.1.42). Catalysed by isocitrate dehydrogenase: PHILAsVB114_01535. Alternatively: Isocitrate + NADP+ <=> 2-Oxoglutarate + CO2 + NADPH + H+ (R00267, EC 1.1.1.42). Catalysed by isocitrate dehydrogenase: PHILAsVB114_01535.

## Ornithine biosynthesis, glutamate => ornithine (module M00028, complete in this genome)
1) L-Glutamate => N-Acetyl-L-glutamate. Acetyl-CoA + L-Glutamate <=> CoA + N-Acetyl-L-glutamate (R00259, EC 2.3.1.1). Catalysed by amino-acid N-acetyltransferase: PHILAsVB114_06475; glutamate N-acetyltransferase / amino-acid N-acetyltransferase: PHILAsVB114_03710.
2) N-Acetyl-L-glutamate => N-Acetyl-L-glutamate 5-phosphate. ATP + N-Acetyl-L-glutamate <=> ADP + N-Acetyl-L-glutamate 5-phosphate (R02649, EC 2.7.2.8). Catalysed by acetylglutamate kinase: PHILAsVB114_03705.
3) N-Acetyl-L-glutamate 5-phosphate => N-Acetyl-L-glutamate 5-semialdehyde. N-Acetyl-L-glutamate 5-semialdehyde + Orthophosphate + NADP+ <=> N-Acetyl-L-glutamate 5-phosphate + NADPH + H+ (R03443, EC 1.2.1.38). Catalysed by N-acetyl-gamma-glutamyl-phosphate reductase: PHILAsVB114_03715.
4) N-Acetyl-L-glutamate 5-semialdehyde => N-Acetylornithine. N-Acetylornithine + 2-Oxoglutarate <=> N-Acetyl-L-glutamate 5-semialdehyde + L-Glutamate (R02283, EC 2.6.1.11). Catalysed by acetylornithine/N-succinyldiaminopimelate aminotransferase: PHILAsVB114_03700.
5) N-Acetylornithine => L-Ornithine. N-Acetylornithine + L-Glutamate <=> L-Ornithine + N-Acetyl-L-glutamate (R02282, EC 2.3.1.35). Catalysed by glutamate N-acetyltransferase / amino-acid N-acetyltransferase: PHILAsVB114_03710.

## Leucine biosynthesis, 2-oxoisovalerate => 2-oxoisocaproate (module M00432, complete in this genome)
1) 3-Methyl-2-oxobutanoic acid + Acetyl-CoA => alpha-Isopropylmalate. alpha-Isopropylmalate + CoA <=> Acetyl-CoA + 3-Methyl-2-oxobutanoic acid + H2O (R01213, EC 2.3.3.13). Catalysed by 2-isopropylmalate synthase: PHILAsVB114_02305, PHILAsVB114_05400.
2) alpha-Isopropylmalate => (2R,3S)-3-Isopropylmalate. alpha-Isopropylmalate <=> 2-Isopropylmaleate + H2O (R03968, EC 4.2.1.33). Catalysed by 3-isopropylmalate/(R)-2-methylmalate dehydratase large subunit: PHILAsVB114_02555; 3-isopropylmalate/(R)-2-methylmalate dehydratase small subunit: PHILAsVB114_02560. Then: (2R,3S)-3-Isopropylmalate <=> 2-Isopropylmaleate + H2O (R04001, EC 4.2.1.33). Catalysed by 3-isopropylmalate/(R)-2-methylmalate dehydratase large subunit: PHILAsVB114_02555; 3-isopropylmalate/(R)-2-methylmalate dehydratase small subunit: PHILAsVB114_02560.
3) (2R,3S)-3-Isopropylmalate => 4-Methyl-2-oxopentanoate. (2R,3S)-3-Isopropylmalate + NAD+ <=> (2S)-2-Isopropyl-3-oxosuccinate + NADH + H+ (R04426, EC 1.1.1.85). Catalysed by 3-isopropylmalate dehydrogenase: PHILAsVB114_02295. Then: 4-Methyl-2-oxopentanoate + CO2 <=> (2S)-2-Isopropyl-3-oxosuccinate (R01652). Non-enzymatic.

## Isoleucine biosynthesis, pyruvate => 2-oxobutanoate (module M00535, partly present)
1) Pyruvate => (R)-2-Methylmalate. Reaction R07399. No gene is listed for this step.
2) (R)-2-Methylmalate => 2-Methylmaleate. (R)-2-Methylmalate <=> 2-Methylmaleate + H2O (R03896, EC 4.2.1.35). Catalysed by 3-isopropylmalate/(R)-2-methylmalate dehydratase large subunit: PHILAsVB114_02555; 3-isopropylmalate/(R)-2-methylmalate dehydratase small subunit: PHILAsVB114_02560.
3) 2-Methylmaleate => D-erythro-3-Methylmalate. 2-Methylmaleate + H2O <=> D-erythro-3-Methylmalate (R03898, EC 4.2.1.35). Catalysed by 3-isopropylmalate/(R)-2-methylmalate dehydratase large subunit: PHILAsVB114_02555; 3-isopropylmalate/(R)-2-methylmalate dehydratase small subunit: PHILAsVB114_02560.
4) D-erythro-3-Methylmalate => 2-Oxobutanoate. 2-Oxobutanoate + CO2 + NADH + H+ <=> D-erythro-3-Methylmalate + NAD+ (R00994, EC 1.1.1.85). Catalysed by 3-isopropylmalate dehydrogenase: PHILAsVB114_02295.

## Further reactions
- L-Aspartate => 4-Phospho-L-aspartate. ATP + L-Aspartate <=> ADP + 4-Phospho-L-aspartate (R00480, EC 2.7.2.4). Catalysed by aspartate kinase: PHILAsVB114_00355.
- 4-Phospho-L-aspartate => L-Aspartate 4-semialdehyde. L-Aspartate 4-semialdehyde + Orthophosphate + NADP+ <=> 4-Phospho-L-aspartate + NADPH + H+ (R02291, EC 1.2.1.11). Catalysed by aspartate-semialdehyde dehydrogenase: PHILAsVB114_00360.
- Links 2-Oxoglutarate + L-Phenylalanine and L-Glutamate + Phenylpyruvate. L-Phenylalanine + 2-Oxoglutarate <=> Phenylpyruvate + L-Glutamate (R00694, EC 2.6.1.1). Catalysed by aspartate aminotransferase: PHILAsVB114_01130.
- Links 2-Oxoglutarate + L-Tyrosine and L-Glutamate + 3-(4-Hydroxyphenyl)pyruvate. L-Tyrosine + 2-Oxoglutarate <=> 3-(4-Hydroxyphenyl)pyruvate + L-Glutamate (R00734, EC 2.6.1.1). Catalysed by aspartate aminotransferase: PHILAsVB114_01130.
- 2-Oxoglutarate => Succinyl-CoA. 2-Oxoglutarate + CoA + NAD+ <=> Succinyl-CoA + CO2 + NADH + H+ (R08549, EC 1.2.1.105). Catalysed by dihydrolipoyl dehydrogenase: PHILAsVB114_02965; multifunctional 2-oxoglutarate metabolism enzyme: kgd (PHILAsVB114_06035).
- 2-Oxoadipate => Glutaryl-CoA. 2-Oxoadipate + CoA + NAD+ <=> Glutaryl-CoA + CO2 + NADH + H+ (R01933, EC 1.2.1.-). Catalysed by dihydrolipoyl dehydrogenase: PHILAsVB114_02965.
- 2-Oxoadipate <=> L-2-Aminoadipate. L-2-Aminoadipate + 2-Oxoglutarate <=> 2-Oxoadipate + L-Glutamate (R01939, EC 2.6.1.39). Catalysed by 2-aminoadipate transaminase: PHILAsVB114_06860.
- Pyruvate => Acetyl-CoA. Pyruvate + CoA + NAD+ <=> Acetyl-CoA + CO2 + NADH + H+ (R00209, EC 1.2.1.104). Catalysed by pyruvate dehydrogenase E1 component: PHILAsVB114_05670; dihydrolipoyl dehydrogenase: PHILAsVB114_02965; pyruvate dehydrogenase E2 component (dihydrolipoyllysine-residue acetyltransferase): PHILAsVB114_02960.
- 3-Methyl-2-oxobutanoic acid => 2-Methylpropanoyl-CoA. 3-Methyl-2-oxobutanoic acid + CoA + NAD+ <=> 2-Methylpropanoyl-CoA + CO2 + NADH + H+ (R01210, EC 1.2.1.25). Catalysed by dihydrolipoyl dehydrogenase: PHILAsVB114_02965.
- 2-Oxobutanoate <=> (S)-2-Aminobutanoate. (S)-2-Aminobutanoate + 2-Oxoglutarate <=> 2-Oxobutanoate + L-Glutamate (R10991, EC 2.6.1.42). Catalysed by branched-chain amino acid aminotransferase: PHILAsVB114_02300, PHILAsVB114_03110.
- (S)-3-Methyl-2-oxopentanoic acid => (S)-2-Methylbutanoyl-CoA. (S)-3-Methyl-2-oxopentanoic acid + CoA + NAD+ <=> (S)-2-Methylbutanoyl-CoA + CO2 + NADH + H+ (R03171, EC 1.2.1.25). Catalysed by dihydrolipoyl dehydrogenase: PHILAsVB114_02965.
- Oxaloacetate <=> L-Aspartate. L-Aspartate + 2-Oxoglutarate <=> Oxaloacetate + L-Glutamate (R00355, EC 2.6.1.1). Catalysed by aspartate aminotransferase: PHILAsVB114_01130.
- alpha-Isopropylmalate => (2R,3S)-3-Isopropylmalate. (2R,3S)-3-Isopropylmalate <=> alpha-Isopropylmalate (R10170, EC 4.2.1.33). Catalysed by 3-isopropylmalate/(R)-2-methylmalate dehydratase large subunit: PHILAsVB114_02555; 3-isopropylmalate/(R)-2-methylmalate dehydratase small subunit: PHILAsVB114_02560.
- (2R,3S)-3-Isopropylmalate => 4-Methyl-2-oxopentanoate. (2R,3S)-3-Isopropylmalate + NAD+ <=> 4-Methyl-2-oxopentanoate + CO2 + NADH + H+ (R10052, EC 1.1.1.85). Catalysed by 3-isopropylmalate dehydrogenase: PHILAsVB114_02295.
- 4-Methyl-2-oxopentanoate <=> L-Leucine. L-Leucine + 2-Oxoglutarate <=> 4-Methyl-2-oxopentanoate + L-Glutamate (R01090, EC 2.6.1.42). Catalysed by branched-chain amino acid aminotransferase: PHILAsVB114_02300, PHILAsVB114_03110.
- 4-Methyl-2-oxopentanoate => 3-Methylbutanoyl-CoA. 4-Methyl-2-oxopentanoate + CoA + NAD+ <=> 3-Methylbutanoyl-CoA + CO2 + NADH + H+ (R01651, EC 1.2.1.25). Catalysed by dihydrolipoyl dehydrogenase: PHILAsVB114_02965.
- L-Alanine <=> Pyruvate. L-Alanine + Glyoxylate <=> Pyruvate + Glycine (R00369, EC 2.6.1.-). Catalysed by 2-aminoadipate transaminase: PHILAsVB114_06860.
- 2-(2'-Methylthio)ethylmalic acid <=> 3-(2'-Methylthio)ethylmalic acid (R08620, EC 4.2.1.170). Catalysed by 3-isopropylmalate/(R)-2-methylmalate dehydratase large subunit: PHILAsVB114_02555.
- Links 2-Oxo-5-methylthiopentanoic acid and Homomethionine. 2-Oxo-5-methylthiopentanoic acid + L-Amino acid <=> Homomethionine + 2-Oxo acid (R08622, EC 2.6.1.-). Catalysed by branched-chain amino acid aminotransferase: PHILAsVB114_02300, PHILAsVB114_03110.
- 2-(3'-Methylthio)propylmalic acid <=> 3-(3'-Methylthio)propylmalic acid (R08624, EC 4.2.1.170). Catalysed by 3-isopropylmalate/(R)-2-methylmalate dehydratase large subunit: PHILAsVB114_02555.
- Links 2-Oxo-6-methylthiohexanoic acid and Dihomomethionine. 2-Oxo-6-methylthiohexanoic acid + L-Amino acid <=> Dihomomethionine + 2-Oxo acid (R08626, EC 2.6.1.-). Catalysed by branched-chain amino acid aminotransferase: PHILAsVB114_02300, PHILAsVB114_03110.
- 2-(4'-Methylthio)butylmalic acid <=> 3-(4'-Methylthio)butylmalic acid (R08628, EC 4.2.1.170). Catalysed by 3-isopropylmalate/(R)-2-methylmalate dehydratase large subunit: PHILAsVB114_02555.
- 2-(5'-Methylthio)pentylmalic acid <=> 3-(5'-Methylthio)pentylmalic acid (R08634, EC 4.2.1.170). Catalysed by 3-isopropylmalate/(R)-2-methylmalate dehydratase large subunit: PHILAsVB114_02555.
- 2-(6'-Methylthio)hexylmalic acid <=> 3-(6'-Methylthio)hexylmalic acid (R08641, EC 4.2.1.170). Catalysed by 3-isopropylmalate/(R)-2-methylmalate dehydratase large subunit: PHILAsVB114_02555.
- 2-(7'-Methylthio)heptylmalic acid <=> 3-(7'-Methylthio)heptylmalic acid (R08645, EC 4.2.1.170). Catalysed by 3-isopropylmalate/(R)-2-methylmalate dehydratase large subunit: PHILAsVB114_02555.

## Modules complete in this genome
- Valine/isoleucine biosynthesis, pyruvate => valine / 2-oxobutanoate => isoleucine (M00019)
- Ornithine biosynthesis, glutamate => ornithine (M00028)
- Citrate cycle, first carbon oxidation, oxaloacetate => 2-oxoglutarate (M00010)
- Leucine biosynthesis, 2-oxoisovalerate => 2-oxoisocaproate (M00432)
- Pyruvate oxidation, pyruvate => acetyl-CoA (M00307)
